Triacylglycerol Degradation TG(16:0/18:1(11Z)/20:1(11Z)) (SMP0012512, PW013375)

Organism: Arabidopsis thaliana
Category: Metabolite Pathway / Metabolic

Steps:
1. Water + TG(16:0/18:1(11Z)/20:1(11Z)) => DG(16:0/18:1(11Z)/0:0) + Hydrogen Ion + 11Z-Eicosenoic acid; catalyst: triacylglycerol lipase (SDP1); EC 3.1.1.3
2. Water + DG(16:0/18:1(11Z)/0:0) => Palmitic acid + Hydrogen Ion + MG(0:0/18:1(11Z)/0:0); catalyst: diglyceride lipase (?); EC 3.1.1.34/3.1.1.79
3. MG(0:0/18:1(11Z)/0:0) => MG(18:1(11Z)/0:0/0:0); spontaneous
4. Water + MG(18:1(11Z)/0:0/0:0) => Glycerol + Hydrogen Ion + cis-Vaccenic acid; catalyst: acylhydrolase (DSEL); EC 3.1.1.23
5. Glycerol + Adenosine triphosphate <=> Adenosine diphosphate + Hydrogen Ion + Glycerol 3-phosphate; catalyst: glycerol kinase (NHO1); EC 2.7.1.30
6. Transport: Glycerol 3-phosphate [Cytosol] => Glycerol 3-phosphate [Mitochondrial Inner Membrane]; transporter: glycerol 3-phosphate transporter (?)
7. Glycerol 3-phosphate + an electron-transfer quinone => Glycerone phosphate + electron-transfer quinol; catalyst: glycerol-3-phosphate dehydrogenase (SDP6); EC 1.1.5.3

Linked pathways:
diacylglycerol and triacylglycerol biosynthesis via TG(16:0/18:1(11Z)/20:1(11Z))

Proteins:
glycerol kinase (NHO1, Q9M8L4); acylhydrolase (DSEL, O49523); glycerol 3-phosphate transporter (?, Z0Z000); glycerol-3-phosphate dehydrogenase (SDP6, Q9SS48); diglyceride lipase (?, Z0Z000); triacylglycerol lipase (SDP1, Q9LZA6)

Metabolites:
11Z-Eicosenoic acid; Adenosine diphosphate; Adenosine triphosphate; DG(16:0/18:1(11Z)/0:0); Glycerol; Glycerol 3-phosphate; Glycerone phosphate; Hydrogen Ion; MG(0:0/18:1(11Z)/0:0); MG(18:1(11Z)/0:0/0:0); Palmitic acid; TG(16:0/18:1(11Z)/20:1(11Z)); Water; an electron-transfer quinone; cis-Vaccenic acid; electron-transfer quinol

Description:
In higher plants, the primary seed storage reserve is triacylglycerol rather than carbohydrates. Thus, triacylglycerol degradation is an important pathway from which plants obtain energy for growth. First, triacylglycerol lipase, an enzyme localized to the oil body (storage vacuole) membrane, catalyzes the conversion of a triglyceride into a 1,2-diglyceride. Second, the predicted enzyme diglyceride lipase (coloured orange in the image) is theorized to catalyze the conversion of a 1,2-diglyceride iinto a 2-acylglycerol. Third, a 2-acylglycerol is spontaneously converted into a 1-monoglyceride. Fourth, acylhydrolase catalyzes the conversion of a 1-monoglyceride into glycerol. Fifth, glycerol kinase catalyzes the conversion of glycerol into glycerol 3-phosphate. Sixth, glycerol-3-phosphate dehydrogenase (coloured dark green in the image), localized to the mitochondrial inner membrane, catalyzes the conversion of glycerol 3-phosphate into glycerone phosphate.

References:
PMID 22303259, PMID 21477884, PMID 14756771, PMID 12586344, PMID 11130712, PMID 27862469, PMID 11130713